One subsystem of bin_145 (David-Lee86/min-com-choc), a genome-scale metabolic model of an organism or community that the file does not name: 3 reactions and 1 gene.

- D-serine → 2-aminoprop-2-enoate + H2O in the cytosol. RXN-15581, no gene assigned.
- 2-aminoprop-2-enoate → 2-iminopropanoate in the cytosol. RXN-15124, no gene assigned.
- 2-iminopropanoate + H2O → pyruvate + ammonium in the cytosol. RXN-15127, encoded by bin_145_contig16_18577_18963_-.

Subsystem: D-serine degradation